One subsystem of Lactobacillus aviarius strain UMNLAv4 (Tjmoutinho/Lactobacillus), a genome-scale metabolic model of Ligilactobacillus aviarius: 4 reactions and 3 genes.
The model file names no subsystems; reactions are grouped by the subsystem or pathway that their identifiers have in BiGG, VMH, KEGG or MetaCyc, so a group may be only a fragment of its pathway.

1. Palmitoyl-CoA:retinol O-acyltransferase, EC 2.3.1.76
   Palmitoyl-CoA + Retinol <-> CoA + Retinol palmitate  (cytosol)
   Genes: 1606__SBML_DOT7SBML_DOT__peg_._431

2. Acyl-CoA:retinol O-acyltransferase, EC 2.3.1.76
   Retinol + Acyl-CoA <-> CoA + H+ + Retinyl ester  (cytosol)
   Genes: 1606__SBML_DOT7SBML_DOT__peg_._431

3. Retinol:NAD+ oxidoreductase, EC 1.1.1.1, 1.1.1.105
   NAD + Retinol <-> NADH + H+ + Retinal  (cytosol)
   Genes: 1606__SBML_DOT7SBML_DOT__peg_._571 or 1606__SBML_DOT7SBML_DOT__peg_._572

4. Palmitoyl-CoA:retinol O-acyltransferase, EC 2.3.1.76
   Palmitoyl-CoA + 11-cis-Retinol <-> CoA + 11-cis-Retinyl palmitate  (cytosol)
   Genes: 1606__SBML_DOT7SBML_DOT__peg_._431

Subsystem: Retinol metabolism